One subsystem of SRR9221955.asm1 (Gibbons-Lab/2021_microbiome_course_data), a genome-scale metabolic model of an organism or community that the file does not name: 8 reactions and 5 genes.
The model file names no subsystems; reactions are grouped by the subsystem or pathway that their identifiers have in BiGG, VMH, KEGG or MetaCyc, so a group may be only a fragment of its pathway.

1. Adenosylcobinamide-phosphate synthase, EC 6.3.1.10
   Adenosyl-cobyric acid + 1-Aminopropan-2-ol + ATP -> Adenosyl cobinamide + ADP + H+ + Phosphate  (cytosol)
   Genes: k79_76_53 or (k79_76_52 and k79_76_53)

2. Adenosylcobinamide-phosphate synthase, EC 6.3.1.10
   Adenosyl-cobyric acid + D-1-Aminopropan-2-ol O-phosphate + ATP -> Adenosyl cobinamide phosphate + ADP + H+ + Phosphate  (cytosol)
   Genes: k79_76_53 or (k79_76_52 and k79_76_53)

3. Hydroxymethylpyrimidine kinase (CTP)
   4-Amino-5-hydroxymethyl-2-methylpyrimidine + CTP -> 4-Amino-2-methyl-5-phosphomethylpyrimidine + CDP + H+  (cytosol)
   Genes: k79_182_23

4. Hydroxymethylpyrimidine kinase (UTP)
   4-Amino-5-hydroxymethyl-2-methylpyrimidine + UTP -> 4-Amino-2-methyl-5-phosphomethylpyrimidine + H+ + UDP  (cytosol)
   Genes: k79_182_23

5. Hydroxymethylpyrimidine kinase (GTP)
   4-Amino-5-hydroxymethyl-2-methylpyrimidine + GTP -> 4-Amino-2-methyl-5-phosphomethylpyrimidine + GDP + H+  (cytosol)
   Genes: k79_182_23

6. 5,10-methylenetetrahydrofolate reductase (FADH2), EC 1.7.99.5
   Flavin adenine dinucleotide reduced + H+ + 5,10-Methylenetetrahydrofolate -> 5-Methyltetrahydrofolate + Flavin adenine dinucleotide oxidized  (cytosol)

7. Phosphopantothenate-cysteine ligase, EC 6.3.2.5
   D-4'-Phosphopantothenate + CTP + L-Cysteine -> N-((R)-4-Phosphopantothenoyl)-L-cysteine + CDP + H+ + Phosphate  (cytosol)
   Genes: k79_144_9

8. Protoporphyrinogen oxidase (anaerobic, FAD)
   3 Flavin adenine dinucleotide oxidized + Protoporphyrinogen IX -> 3 Flavin adenine dinucleotide reduced + Protoporphyrin  (cytosol)
   Genes: k79_109_84

Subsystem: Vitamins and Cofactor Biosynthesis